Pathway: Metabolic pathways - Yersinia mollaretii (part 2 of 9)
KEGG pathway ymo01100
Organism: Yersinia mollaretii (Prokaryotes > Bacteria > Enterobacteria > Yersinia)
Derived from the reference map by orthology, which does not show that the pathway is active here.

[Citrate cycle (TCA cycle, Krebs cycle) (module M00009, complete in this genome)]
7. Succinyl-CoA <=> Succinate. ATP + Succinate + CoA <=> ADP + Orthophosphate + Succinyl-CoA (R00405, EC 6.2.1.5). Catalysed by succinyl-CoA synthetase alpha subunit: sucD (HRD69_11605); succinyl-CoA synthetase beta subunit: sucC (HRD69_11600).
8. Succinate <=> Fumarate. Quinone + Succinate <=> Hydroquinone + Fumarate (R02164, EC 1.3.5.1). Catalysed by succinate dehydrogenase flavoprotein subunit: sdhA (HRD69_11580); succinate dehydrogenase iron-sulfur subunit: HRD69_11585; succinate dehydrogenase cytochrome b subunit: sdhC (HRD69_11570); succinate dehydrogenase membrane anchor subunit: sdhD (HRD69_11575); succinate dehydrogenase flavoprotein subunit: frdA (HRD69_07680); succinate dehydrogenase iron-sulfur subunit: HRD69_07675; succinate dehydrogenase subunit C: frdC (HRD69_07670); succinate dehydrogenase subunit D: frdD (HRD69_07665).
9. Fumarate <=> (S)-Malate. (S)-Malate <=> Fumarate + H2O (R01082, EC 4.2.1.2). Catalysed by fumarate hydratase, class I: HRD69_09905; fumarate hydratase, class II: fumC (HRD69_15590).
10. (S)-Malate <=> Oxaloacetate. (S)-Malate + NAD+ <=> Oxaloacetate + NADH + H+ (R00342, EC 1.1.1.37). Catalysed by malate dehydrogenase: mdh (HRD69_07935).

[Valine/isoleucine biosynthesis, pyruvate => valine / 2-oxobutanoate => isoleucine (module M00019, complete in this genome)]
1. Pyruvate <=> (S)-2-Acetolactate. (S)-2-Acetolactate + CO2 <=> 2 Pyruvate (R00226, EC 2.2.1.6). Catalysed by acetolactate synthase I/II/III large subunit: HRD69_04550, ilvI (HRD69_09030); acetolactate synthase I/III small subunit: ilvN (HRD69_09035); acetolactate synthase II small subunit: ilvM (HRD69_04545).
2. (S)-2-Acetolactate <=> 3-Hydroxy-3-methyl-2-oxobutanoic acid (R05071, EC 1.1.1.86). Catalysed by ketol-acid reductoisomerase: ilvC (HRD69_04480).
3. 3-Hydroxy-3-methyl-2-oxobutanoic acid => (R)-2,3-Dihydroxy-3-methylbutanoate. (R)-2,3-Dihydroxy-3-methylbutanoate + NADP+ <=> 3-Hydroxy-3-methyl-2-oxobutanoic acid + NADPH + H+ (R04440, EC 1.1.1.86). Catalysed by ketol-acid reductoisomerase: ilvC.
Alternative to steps 2-3: (S)-2-Acetolactate => (R)-2,3-Dihydroxy-3-methylbutanoate. (R)-2,3-Dihydroxy-3-methylbutanoate + NADP+ <=> (S)-2-Acetolactate + NADPH + H+ (R04439, EC 1.1.1.86). Catalysed by ketol-acid reductoisomerase: ilvC.
4. (R)-2,3-Dihydroxy-3-methylbutanoate <=> 3-Methyl-2-oxobutanoic acid. (R)-2,3-Dihydroxy-3-methylbutanoate <=> 3-Methyl-2-oxobutanoic acid + H2O (R04441, EC 4.2.1.9). Catalysed by dihydroxy-acid dehydratase: ilvD (HRD69_04535).
5. 3-Methyl-2-oxobutanoic acid <=> L-Valine. L-Valine + 2-Oxoglutarate <=> 3-Methyl-2-oxobutanoic acid + L-Glutamate (R01214, EC 2.6.1.42). Catalysed by branched-chain amino acid aminotransferase: HRD69_04540.
6. New starting compound: 2-Oxobutanoate <=> (S)-2-Aceto-2-hydroxybutanoate. Pyruvate + 2-Oxobutanoate <=> (S)-2-Aceto-2-hydroxybutanoate + CO2 (R08648, EC 2.2.1.6). Catalysed by acetolactate synthase I/II/III large subunit: HRD69_04550, ilvI; acetolactate synthase I/III small subunit: ilvN; acetolactate synthase II small subunit: ilvM.
7. (S)-2-Aceto-2-hydroxybutanoate <=> (R)-3-Hydroxy-3-methyl-2-oxopentanoate (R05069, EC 1.1.1.86). Catalysed by ketol-acid reductoisomerase: ilvC.
8. (R)-3-Hydroxy-3-methyl-2-oxopentanoate => (R)-2,3-Dihydroxy-3-methylpentanoate. (R)-2,3-Dihydroxy-3-methylpentanoate + NADP+ <=> (R)-3-Hydroxy-3-methyl-2-oxopentanoate + NADPH + H+ (R05068, EC 1.1.1.86). Catalysed by ketol-acid reductoisomerase: ilvC.
9. (R)-2,3-Dihydroxy-3-methylpentanoate <=> (S)-3-Methyl-2-oxopentanoic acid. (R)-2,3-Dihydroxy-3-methylpentanoate <=> (S)-3-Methyl-2-oxopentanoic acid + H2O (R05070, EC 4.2.1.9). Catalysed by dihydroxy-acid dehydratase: ilvD.
10. (S)-3-Methyl-2-oxopentanoic acid <=> L-Isoleucine. L-Isoleucine + 2-Oxoglutarate <=> (S)-3-Methyl-2-oxopentanoic acid + L-Glutamate (R02199, EC 2.6.1.42). Catalysed by branched-chain amino acid aminotransferase: HRD69_04540.

[Methionine salvage pathway (module M00034, complete in this genome)]
1. L-Methionine <=> S-Adenosyl-L-methionine. Orthophosphate + Diphosphate + S-Adenosyl-L-methionine <=> ATP + L-Methionine + H2O (R00177, EC 2.5.1.6). Catalysed by S-adenosylmethionine synthetase: metK (HRD69_00925).
2. S-Adenosyl-L-methionine <=> S-Adenosylmethioninamine. S-Adenosyl-L-methionine + H+ <=> S-Adenosylmethioninamine + CO2 (R00178, EC 4.1.1.50). Catalysed by S-adenosylmethionine decarboxylase: speD (HRD69_09295).
3. S-Adenosylmethioninamine <=> 5'-Methylthioadenosine. S-Adenosylmethioninamine + Putrescine <=> 5'-Methylthioadenosine + Spermidine (R01920, EC 2.5.1.16). Catalysed by spermidine synthase: speE (HRD69_09300).
4. 5'-Methylthioadenosine <=> 5-Methylthio-D-ribose. 5'-Methylthioadenosine + H2O <=> Adenine + 5-Methylthio-D-ribose (R01401, EC 3.2.2.9). Catalysed by adenosylhomocysteine nucleosidase: mtnN (HRD69_09465).
5. 5-Methylthio-D-ribose <=> S-Methyl-5-thio-D-ribose 1-phosphate. ATP + 5-Methylthio-D-ribose <=> ADP + S-Methyl-5-thio-D-ribose 1-phosphate (R04143, EC 2.7.1.100). Catalysed by 5-methylthioribose kinase: HRD69_10240.
Alternative to steps 4-5: 5'-Methylthioadenosine <=> S-Methyl-5-thio-D-ribose 1-phosphate. 5'-Methylthioadenosine + Orthophosphate <=> Adenine + S-Methyl-5-thio-D-ribose 1-phosphate (R01402, EC 2.4.2.28). Catalysed by purine-nucleoside/S-methyl-5'-thioadenosine phosphorylase / adenosine deaminase: pgeF (HRD69_10105).
6. S-Methyl-5-thio-D-ribose 1-phosphate <=> S-Methyl-5-thio-D-ribulose 1-phosphate (R04420, EC 5.3.1.23). Catalysed by methylthioribose-1-phosphate isomerase: mtnA (HRD69_10235).
7. S-Methyl-5-thio-D-ribulose 1-phosphate <=> 2,3-Diketo-5-methylthiopentyl-1-phosphate. S-Methyl-5-thio-D-ribulose 1-phosphate <=> 2,3-Diketo-5-methylthiopentyl-1-phosphate + H2O (R07392, EC 4.2.1.109). Catalysed by methylthioribulose-1-phosphate dehydratase: HRD69_10220.
8. 2,3-Diketo-5-methylthiopentyl-1-phosphate <=> 2-Hydroxy-3-keto-5-methylthiopentenyl-1-phosphate. Reaction R07393. No gene is listed for this step.
9. 2-Hydroxy-3-keto-5-methylthiopentenyl-1-phosphate <=> 1,2-Dihydroxy-5-(methylthio)pent-1-en-3-one. Reaction R07394. No gene is listed for this step.
Alternative to steps 8-9: 2,3-Diketo-5-methylthiopentyl-1-phosphate <=> 1,2-Dihydroxy-5-(methylthio)pent-1-en-3-one. 2,3-Diketo-5-methylthiopentyl-1-phosphate + H2O <=> 1,2-Dihydroxy-5-(methylthio)pent-1-en-3-one + Orthophosphate (R07395, EC 3.1.3.77). Catalysed by enolase-phosphatase E1: mtnC (HRD69_10225).
10. 1,2-Dihydroxy-5-(methylthio)pent-1-en-3-one <=> 4-Methylthio-2-oxobutanoic acid. 1,2-Dihydroxy-5-(methylthio)pent-1-en-3-one + Oxygen <=> 4-Methylthio-2-oxobutanoic acid + Formate (R07364, EC 1.13.11.54). Catalysed by 1,2-dihydroxy-3-keto-5-methylthiopentene dioxygenase: HRD69_10230.
11. 4-Methylthio-2-oxobutanoic acid <=> L-Methionine. 4-Methylthio-2-oxobutanoic acid + L-Glutamate <=> L-Methionine + 2-Oxoglutarate (R07396, EC 2.6.1.57). Catalysed by aromatic-amino-acid transaminase: HRD69_03435.

[Heme biosynthesis, plants and bacteria, glutamate => heme (module M00121, complete in this genome)]
1. L-Glutamate <=> L-Glutamyl-tRNA(Glu). tRNA(Glu) + L-Glutamate + ATP <=> L-Glutamyl-tRNA(Glu) + Diphosphate + AMP (R05578, EC 6.1.1.17). Catalysed by glutamyl-tRNA synthetase: gltX (HRD69_19100).
2. L-Glutamyl-tRNA(Glu) <=> (S)-4-Amino-5-oxopentanoate. L-Glutamyl-tRNA(Glu) + NADPH + H+ <=> (S)-4-Amino-5-oxopentanoate + tRNA(Glu) + NADP+ (R04109, EC 1.2.1.70). Catalysed by glutamyl-tRNA reductase: hemA (HRD69_16755).
3. (S)-4-Amino-5-oxopentanoate <=> 5-Aminolevulinate. 5-Aminolevulinate <=> (S)-4-Amino-5-oxopentanoate (R02272, EC 5.4.3.8). Catalysed by glutamate-1-semialdehyde 2,1-aminomutase: hemL (HRD69_09435).
4. 5-Aminolevulinate <=> Porphobilinogen. 2 5-Aminolevulinate <=> Porphobilinogen + 2 H2O (R00036, EC 4.2.1.24). Catalysed by porphobilinogen synthase: hemB (HRD69_03855).
5. Porphobilinogen <=> Hydroxymethylbilane. 4 Porphobilinogen + H2O <=> Hydroxymethylbilane + 4 Ammonia (R00084, EC 2.5.1.61). Catalysed by hydroxymethylbilane synthase: hemC (HRD69_04240).
6. Hydroxymethylbilane <=> Uroporphyrinogen III. Hydroxymethylbilane <=> Uroporphyrinogen III + H2O (R03165, EC 4.2.1.75). Catalysed by uroporphyrinogen-III synthase: hemD (HRD69_04245).
7. Uroporphyrinogen III <=> Coproporphyrinogen III. Uroporphyrinogen III <=> Coproporphyrinogen III + 4 CO2 (R03197, EC 4.1.1.37). Catalysed by uroporphyrinogen decarboxylase: hemE (HRD69_03645).
8. Coproporphyrinogen III <=> Protoporphyrinogen IX. Coproporphyrinogen III + Oxygen <=> Protoporphyrinogen IX + 2 CO2 + 2 H2O (R03220, EC 1.3.3.3). Catalysed by coproporphyrinogen III oxidase: hemF (HRD69_19310). Alternatively: Coproporphyrinogen III + 2 S-Adenosyl-L-methionine <=> Protoporphyrinogen IX + 2 CO2 + 2 L-Methionine + 2 5'-Deoxyadenosine (R06895, EC 1.3.98.3). Catalysed by oxygen-independent coproporphyrinogen III oxidase: hemN (HRD69_05270).
9. Protoporphyrinogen IX <=> Protoporphyrin. Protoporphyrinogen IX + 3 Quinone <=> Protoporphyrin + 3 Hydroquinone (R09489, EC 1.3.5.3). Catalysed by menaquinone-dependent protoporphyrinogen oxidase: hemG (HRD69_03810).
10. Protoporphyrin <=> Heme. Protoporphyrin + Fe2+ <=> Heme + 2 H+ (R00310, EC 4.98.1.1). Catalysed by protoporphyrin/coproporphyrin ferrochelatase: hemH (HRD69_10845).

[Histidine biosynthesis, PRPP => histidine (module M00026, complete in this genome)]
1. 5-Phospho-alpha-D-ribose 1-diphosphate <=> 1-(5-Phospho-D-ribosyl)-ATP. 1-(5-Phospho-D-ribosyl)-ATP + Diphosphate <=> ATP + 5-Phospho-alpha-D-ribose 1-diphosphate (R01071, EC 2.4.2.17). Catalysed by ATP phosphoribosyltransferase: hisG (HRD69_12980).
2. 1-(5-Phospho-D-ribosyl)-ATP <=> Phosphoribosyl-AMP. 1-(5-Phospho-D-ribosyl)-ATP + H2O <=> Phosphoribosyl-AMP + Diphosphate (R04035, EC 3.6.1.31). Catalysed by phosphoribosyl-AMP cyclohydrolase / phosphoribosyl-ATP pyrophosphohydrolase: HRD69_12945.
3. Phosphoribosyl-AMP <=> 5-(5-Phospho-D-ribosylaminoformimino)-1-(5-phosphoribosyl)-imidazole-4-carboxamide. Phosphoribosyl-AMP + H2O <=> 5-(5-Phospho-D-ribosylaminoformimino)-1-(5-phosphoribosyl)-imidazole-4-carboxamide (R04037, EC 3.5.4.19). Catalysed by phosphoribosyl-AMP cyclohydrolase / phosphoribosyl-ATP pyrophosphohydrolase: HRD69_12945.
4. 5-(5-Phospho-D-ribosylaminoformimino)-1-(5-phosphoribosyl)-imidazole-4-carboxamide <=> N-(5'-Phospho-D-1'-ribulosylformimino)-5-amino-1-(5''-phospho-D-ribosyl)-4-imidazolecarboxamide (R04640, EC 5.3.1.16). Catalysed by phosphoribosylformimino-5-aminoimidazole carboxamide ribotide isomerase: hisA (HRD69_12955).
5. N-(5'-Phospho-D-1'-ribulosylformimino)-5-amino-1-(5''-phospho-D-ribosyl)-4-imidazolecarboxamide <=> D-erythro-1-(Imidazol-4-yl)glycerol 3-phosphate. N-(5'-Phospho-D-1'-ribulosylformimino)-5-amino-1-(5''-phospho-D-ribosyl)-4-imidazolecarboxamide + L-Glutamine <=> D-erythro-1-(Imidazol-4-yl)glycerol 3-phosphate + 1-(5'-Phosphoribosyl)-5-amino-4-imidazolecarboxamide + L-Glutamate (R04558, EC 4.3.2.10). Catalysed by imidazole glycerol-phosphate synthase subunit HisF: hisF (HRD69_12950); imidazole glycerol-phosphate synthase subunit HisH: hisH (HRD69_12960).
6. D-erythro-1-(Imidazol-4-yl)glycerol 3-phosphate <=> 3-(Imidazol-4-yl)-2-oxopropyl phosphate. D-erythro-1-(Imidazol-4-yl)glycerol 3-phosphate <=> 3-(Imidazol-4-yl)-2-oxopropyl phosphate + H2O (R03457, EC 4.2.1.19). Catalysed by imidazoleglycerol-phosphate dehydratase / histidinol-phosphatase: hisB (HRD69_12965).
7. 3-(Imidazol-4-yl)-2-oxopropyl phosphate <=> L-Histidinol phosphate. L-Histidinol phosphate + 2-Oxoglutarate <=> 3-(Imidazol-4-yl)-2-oxopropyl phosphate + L-Glutamate (R03243, EC 2.6.1.9). Catalysed by histidinol-phosphate aminotransferase: hisC (HRD69_12970).
8. L-Histidinol phosphate <=> L-Histidinol. L-Histidinol phosphate + H2O <=> L-Histidinol + Orthophosphate (R03013, EC 3.1.3.15). Catalysed by imidazoleglycerol-phosphate dehydratase / histidinol-phosphatase: hisB; histidinol-phosphatase: HRD69_18315.
9. L-Histidinol <=> L-Histidinal. L-Histidinol + NAD+ <=> L-Histidinal + NADH + H+ (R03012, EC 1.1.1.23). Catalysed by histidinol dehydrogenase: hisD (HRD69_12975).
10. L-Histidinal <=> L-Histidine. L-Histidinal + H2O + NAD+ <=> L-Histidine + NADH + H+ (R01163, EC 1.1.1.23). Catalysed by histidinol dehydrogenase: hisD.

[KDO2-lipid A biosynthesis, Raetz pathway, LpxL-LpxM type (module M00060, complete in this genome)]
1. UDP-N-acetyl-alpha-D-glucosamine <=> UDP-3-O-(3-hydroxytetradecanoyl)-N-acetylglucosamine. (3R)-3-Hydroxytetradecanoyl-[acyl-carrier protein] + UDP-N-acetyl-alpha-D-glucosamine <=> Acyl-carrier protein + UDP-3-O-(3-hydroxytetradecanoyl)-N-acetylglucosamine (R04567, EC 2.3.1.129). Catalysed by UDP-N-acetylglucosamine acyltransferase: lpxA (HRD69_00345), lpxA (HRD69_16455).
2. UDP-3-O-(3-hydroxytetradecanoyl)-N-acetylglucosamine <=> UDP-3-O-(3-hydroxytetradecanoyl)-D-glucosamine. UDP-3-O-(3-hydroxytetradecanoyl)-N-acetylglucosamine + H2O <=> UDP-3-O-(3-hydroxytetradecanoyl)-D-glucosamine + Acetate (R04587, EC 3.5.1.108). Catalysed by UDP-3-O-[3-hydroxymyristoyl] N-acetylglucosamine deacetylase: lpxC (HRD69_09125).
3. UDP-3-O-(3-hydroxytetradecanoyl)-D-glucosamine <=> UDP-2,3-bis(3-hydroxytetradecanoyl)glucosamine. UDP-3-O-(3-hydroxytetradecanoyl)-D-glucosamine + (3R)-3-Hydroxytetradecanoyl-[acyl-carrier protein] <=> UDP-2,3-bis(3-hydroxytetradecanoyl)glucosamine + Acyl-carrier protein (R04550, EC 2.3.1.191). Catalysed by UDP-3-O-[3-hydroxymyristoyl] glucosamine N-acyltransferase: lpxD (HRD69_00355).
4. UDP-2,3-bis(3-hydroxytetradecanoyl)glucosamine <=> Lipid X. UDP-2,3-bis(3-hydroxytetradecanoyl)glucosamine + H2O <=> UMP + Lipid X (R04549, EC 3.6.1.54). Catalysed by UDP-2,3-diacylglucosamine hydrolase: HRD69_11120.
5. UDP-2,3-bis(3-hydroxytetradecanoyl)glucosamine + Lipid X <=> Lipid A disaccharide. UDP-2,3-bis(3-hydroxytetradecanoyl)glucosamine + Lipid X <=> UDP + Lipid A disaccharide (R04606, EC 2.4.1.182). Catalysed by lipid-A-disaccharide synthase: lpxB (HRD69_00340).
6. Lipid A disaccharide <=> 2,3,2'3'-Tetrakis(3-hydroxytetradecanoyl)-D-glucosaminyl-1,6-beta-D-glucosamine 1,4'-bisphosphate. ATP + Lipid A disaccharide <=> ADP + 2,3,2'3'-Tetrakis(3-hydroxytetradecanoyl)-D-glucosaminyl-1,6-beta-D-glucosamine 1,4'-bisphosphate (R04657, EC 2.7.1.130). Catalysed by tetraacyldisaccharide 4'-kinase: lpxK (HRD69_17965).
7. 2,3,2'3'-Tetrakis(3-hydroxytetradecanoyl)-D-glucosaminyl-1,6-beta-D-glucosamine 1,4'-bisphosphate <=> 3-Deoxy-D-manno-octulosonyl-lipid IV(A). 2,3,2'3'-Tetrakis(3-hydroxytetradecanoyl)-D-glucosaminyl-1,6-beta-D-glucosamine 1,4'-bisphosphate + CMP-3-deoxy-D-manno-octulosonate <=> 3-Deoxy-D-manno-octulosonyl-lipid IV(A) + CMP (R04658, EC 2.4.99.12). Catalysed by 3-deoxy-D-manno-octulosonic-acid transferase: waaA (HRD69_04970).
8. 3-Deoxy-D-manno-octulosonyl-lipid IV(A) <=> KDO2-lipid IVA. 3-Deoxy-D-manno-octulosonyl-lipid IV(A) + CMP-3-deoxy-D-manno-octulosonate <=> KDO2-lipid IVA + CMP (R05074, EC 2.4.99.13). Catalysed by 3-deoxy-D-manno-octulosonic-acid transferase: waaA.
9. KDO2-lipid IVA <=> Lauroyl-KDO2-lipid IV(A). Dodecanoyl-[acyl-carrier protein] + KDO2-lipid IVA <=> Lauroyl-KDO2-lipid IV(A) + Acyl-carrier protein (R05146, EC 2.3.1.241). Catalysed by Kdo2-lipid IVA lauroyltransferase/acyltransferase: HRD69_17435.
10. Lauroyl-KDO2-lipid IV(A) <=> KDO2-lipid A. Tetradecanoyl-[acp] + Lauroyl-KDO2-lipid IV(A) <=> KDO2-lipid A + Acyl-carrier protein (R05075, EC 2.3.1.243). Catalysed by lauroyl-Kdo2-lipid IVA myristoyltransferase: lpxM (HRD69_16560).

[Glycolysis (Embden-Meyerhof pathway), glucose => pyruvate (module M00001, complete in this genome)]
1. alpha-D-Glucose <=> alpha-D-Glucose 6-phosphate. ATP + alpha-D-Glucose <=> ADP + alpha-D-Glucose 6-phosphate (R01786, EC 2.7.1.2). Catalysed by glucokinase: glk (HRD69_19030).
2. alpha-D-Glucose 6-phosphate <=> D-Fructose 6-phosphate. Reaction R13199 (pgi), as in step 9 of module M00004.
3. D-Fructose 6-phosphate <=> D-Fructose 1,6-bisphosphate. ATP + D-Fructose 6-phosphate <=> ADP + D-Fructose 1,6-bisphosphate (R00756, EC 2.7.1.11). Catalysed by 6-phosphofructokinase 1: pfkA (HRD69_04870).
4. D-Fructose 1,6-bisphosphate <=> Glycerone phosphate + D-Glyceraldehyde 3-phosphate (R01068, EC 4.1.2.13). Catalysed by fructose-bisphosphate aldolase, class II: fbaA (HRD69_00890).
5. Glycerone phosphate <=> D-Glyceraldehyde 3-phosphate. D-Glyceraldehyde 3-phosphate <=> Glycerone phosphate (R01015, EC 5.3.1.1). Catalysed by triosephosphate isomerase (TIM): tpiA (HRD69_04860).
6. D-Glyceraldehyde 3-phosphate <=> 3-Phospho-D-glyceroyl phosphate. D-Glyceraldehyde 3-phosphate + Orthophosphate + NAD+ <=> 3-Phospho-D-glyceroyl phosphate + NADH + H+ (R01061, EC 1.2.1.12). Catalysed by glyceraldehyde 3-phosphate dehydrogenase (phosphorylating): gapA (HRD69_14930).
7. 3-Phospho-D-glyceroyl phosphate <=> 3-Phospho-D-glycerate. ATP + 3-Phospho-D-glycerate <=> ADP + 3-Phospho-D-glyceroyl phosphate (R01512, EC 2.7.2.3). Catalysed by phosphoglycerate kinase: pgk (HRD69_00895).
8. 3-Phospho-D-glycerate <=> 2-Phospho-D-glycerate. 2-Phospho-D-glycerate <=> 3-Phospho-D-glycerate (R01518, EC 5.4.2.11, 5.4.2.12). Catalysed by 2,3-bisphosphoglycerate-dependent phosphoglycerate mutase: gpmA (HRD69_11715); 2,3-bisphosphoglycerate-independent phosphoglycerate mutase: gpmM (HRD69_04930); 2,3-bisphosphoglycerate-dependent phosphoglycerate mutase: gpmB (HRD69_08720).
9. 2-Phospho-D-glycerate <=> Phosphoenolpyruvate. 2-Phospho-D-glycerate <=> Phosphoenolpyruvate + H2O (R00658, EC 4.2.1.11). Catalysed by enolase 1/2/3: eno (HRD69_09500).
10. Phosphoenolpyruvate <=> Pyruvate. ATP + Pyruvate <=> ADP + Phosphoenolpyruvate (R00200, EC 2.7.1.40). Catalysed by pyruvate kinase: pykF (HRD69_16285), pyk (HRD69_16555).

[Lysine biosynthesis, succinyl-DAP pathway, aspartate => lysine (module M00016, complete in this genome)]
1. L-Aspartate <=> 4-Phospho-L-aspartate. ATP + L-Aspartate <=> ADP + 4-Phospho-L-aspartate (R00480, EC 2.7.2.4). Catalysed by aspartate kinase: lysC (HRD69_03545); bifunctional aspartokinase / homoserine dehydrogenase 1: thrA (HRD69_08745); bifunctional aspartokinase / homoserine dehydrogenase 2: HRD69_04835.
2. 4-Phospho-L-aspartate <=> L-Aspartate 4-semialdehyde. L-Aspartate 4-semialdehyde + Orthophosphate + NADP+ <=> 4-Phospho-L-aspartate + NADPH + H+ (R02291, EC 1.2.1.11). Catalysed by aspartate-semialdehyde dehydrogenase: asd (HRD69_06365).
3. L-Aspartate 4-semialdehyde <=> (2S,4S)-4-Hydroxy-2,3,4,5-tetrahydrodipicolinate. L-Aspartate 4-semialdehyde + Pyruvate <=> (2S,4S)-4-Hydroxy-2,3,4,5-tetrahydrodipicolinate + H2O (R10147, EC 4.3.3.7). Catalysed by 4-hydroxy-tetrahydrodipicolinate synthase: dapA (HRD69_19440).
4. (2S,4S)-4-Hydroxy-2,3,4,5-tetrahydrodipicolinate <=> 2,3,4,5-Tetrahydrodipicolinate. 2,3,4,5-Tetrahydrodipicolinate + NAD+ + H2O <=> (2S,4S)-4-Hydroxy-2,3,4,5-tetrahydrodipicolinate + NADH + H+ (R04198, EC 1.17.1.8). Catalysed by 4-hydroxy-tetrahydrodipicolinate reductase: dapB (HRD69_08855). Alternatively: 2,3,4,5-Tetrahydrodipicolinate + NADP+ + H2O <=> (2S,4S)-4-Hydroxy-2,3,4,5-tetrahydrodipicolinate + NADPH + H+ (R04199, EC 1.17.1.8). Catalysed by 4-hydroxy-tetrahydrodipicolinate reductase: dapB.
5. 2,3,4,5-Tetrahydrodipicolinate <=> N-Succinyl-2-L-amino-6-oxoheptanedioate. Succinyl-CoA + 2,3,4,5-Tetrahydrodipicolinate + H2O <=> CoA + N-Succinyl-2-L-amino-6-oxoheptanedioate (R04365, EC 2.3.1.117). Catalysed by 2,3,4,5-tetrahydropyridine-2,6-dicarboxylate N-succinyltransferase: dapD (HRD69_00420).
6. N-Succinyl-2-L-amino-6-oxoheptanedioate <=> N-Succinyl-LL-2,6-diaminoheptanedioate. N-Succinyl-LL-2,6-diaminoheptanedioate + 2-Oxoglutarate <=> N-Succinyl-2-L-amino-6-oxoheptanedioate + L-Glutamate (R04475, EC 2.6.1.17). Catalysed by acetylornithine/N-succinyldiaminopimelate aminotransferase: HRD69_06695.
7. N-Succinyl-LL-2,6-diaminoheptanedioate <=> LL-2,6-Diaminoheptanedioate. N-Succinyl-LL-2,6-diaminoheptanedioate + H2O <=> Succinate + LL-2,6-Diaminoheptanedioate (R02734, EC 3.5.1.18). Catalysed by succinyl-diaminopimelate desuccinylase: dapE (HRD69_19395).
8. LL-2,6-Diaminoheptanedioate <=> meso-2,6-Diaminoheptanedioate (R02735, EC 5.1.1.7). Catalysed by diaminopimelate epimerase: dapF (HRD69_04220).
9. meso-2,6-Diaminoheptanedioate <=> L-Lysine. meso-2,6-Diaminoheptanedioate <=> L-Lysine + CO2 (R00451, EC 4.1.1.20). Catalysed by diaminopimelate decarboxylase: lysA (HRD69_00630).

[Methionine biosynthesis, aspartate => homoserine => methionine (module M00017, complete in this genome)]
1. L-Aspartate <=> 4-Phospho-L-aspartate. Reaction R00480 (lysC, thrA, HRD69_04835), as in step 1 of module M00016.
2. 4-Phospho-L-aspartate <=> L-Aspartate 4-semialdehyde. Reaction R02291 (asd), as in step 2 of module M00016.
3. L-Aspartate 4-semialdehyde <=> L-Homoserine. L-Homoserine + NAD+ <=> L-Aspartate 4-semialdehyde + NADH + H+ (R01773, EC 1.1.1.3). Catalysed by bifunctional aspartokinase / homoserine dehydrogenase 1: thrA; bifunctional aspartokinase / homoserine dehydrogenase 2: HRD69_04835. Alternatively: L-Homoserine + NADP+ <=> L-Aspartate 4-semialdehyde + NADPH + H+ (R01775, EC 1.1.1.3). Catalysed by bifunctional aspartokinase / homoserine dehydrogenase 1: thrA; bifunctional aspartokinase / homoserine dehydrogenase 2: HRD69_04835.
4. L-Homoserine <=> O-Succinyl-L-homoserine. Succinyl-CoA + L-Homoserine <=> CoA + O-Succinyl-L-homoserine (R01777, EC 2.3.1.46). Catalysed by homoserine O-succinyltransferase/O-acetyltransferase: metA (HRD69_03575).
5. O-Succinyl-L-homoserine <=> L-Cystathionine. O-Succinyl-L-homoserine + L-Cysteine <=> L-Cystathionine + Succinate (R03260, EC 2.5.1.48). Catalysed by cystathionine gamma-synthase: metB (HRD69_04830).
6. From the product of step 3: L-Homoserine <=> O-Phospho-L-homoserine. ATP + L-Homoserine <=> ADP + O-Phospho-L-homoserine (R01771, EC 2.7.1.39). Catalysed by homoserine kinase: thrB (HRD69_08750).
7. O-Phospho-L-homoserine <=> L-Cystathionine. Reaction R13363. No gene is listed for this step.
8. L-Cystathionine <=> L-Homocysteine. L-Cystathionine + H2O <=> L-Homocysteine + Ammonia + Pyruvate (R01286, EC 4.4.1.13). Catalysed by cysteine-S-conjugate beta-lyase: metC (HRD69_01810); cysteine-S-conjugate beta-lyase: HRD69_15560.
9. L-Homocysteine <=> L-Methionine. 5-Methyltetrahydrofolate + L-Homocysteine <=> Tetrahydrofolate + L-Methionine (R00946, EC 2.1.1.13). Catalysed by 5-methyltetrahydrofolate--homocysteine methyltransferase: metH (HRD69_03550). Alternatively: 5-Methyltetrahydropteroyltri-L-glutamate + L-Homocysteine <=> Tetrahydropteroyltri-L-glutamate + L-Methionine (R04405, EC 2.1.1.14). Catalysed by 5-methyltetrahydropteroyltriglutamate--homocysteine methyltransferase: metE (HRD69_03925).

[Cobalamin biosynthesis, cobyrinate a,c-diamide => cobalamin (module M00122, complete in this genome)]
1. Cob(II)yrinate a,c diamide <=> Adenosyl cobyrinate a,c diamide. 2 ATP + 2 Cob(II)yrinate a,c diamide + [Reduced NADPH---hemoprotein reductase] <=> 2 Triphosphate + 2 Adenosyl cobyrinate a,c diamide + [Oxidized NADPH---hemoprotein reductase] (R12184, EC 2.5.1.17). Catalysed by cob(I)alamin adenosyltransferase: cobO (HRD69_15250).
2. Adenosyl cobyrinate a,c diamide <=> Adenosyl cobyrinate hexaamide. Adenosyl cobyrinate a,c diamide + 4 L-Glutamine + 4 ATP + 4 H2O <=> Adenosyl cobyrinate hexaamide + 4 L-Glutamate + 4 Orthophosphate + 4 ADP (R05225, EC 6.3.5.10). Catalysed by adenosylcobyric acid synthase: HRD69_13260.
3. Adenosyl cobyrinate hexaamide <=> Adenosyl cobinamide. ATP + Adenosyl cobyrinate hexaamide + (R)-1-Aminopropan-2-ol <=> ADP + Orthophosphate + Adenosyl cobinamide (R07302, EC 6.3.1.10). Catalysed by adenosylcobinamide-phosphate synthase: HRD69_13185.
4. Adenosyl cobinamide <=> Adenosyl cobinamide phosphate. Adenosyl cobinamide + ATP <=> Adenosyl cobinamide phosphate + ADP (R05221, EC 2.7.1.156). Catalysed by adenosylcobinamide kinase / adenosylcobinamide-phosphate guanylyltransferase: cobU (HRD69_13265). Alternatively: Adenosyl cobinamide + GTP <=> Adenosyl cobinamide phosphate + GDP (R06558, EC 2.7.1.156). Catalysed by adenosylcobinamide kinase / adenosylcobinamide-phosphate guanylyltransferase: cobU.
Alternative to steps 3-4: Adenosyl cobyrinate hexaamide <=> Adenosyl cobinamide phosphate. Adenosyl cobyrinate hexaamide + D-1-Aminopropan-2-ol O-phosphate + ATP <=> Adenosyl cobinamide phosphate + ADP + Orthophosphate (R06529, EC 6.3.1.10). Catalysed by adenosylcobinamide-phosphate synthase: HRD69_13185.
5. Adenosyl cobinamide phosphate <=> Adenosine-GDP-cobinamide. Adenosyl cobinamide phosphate + GTP <=> Adenosine-GDP-cobinamide + Diphosphate (R05222, EC 2.7.7.62). Catalysed by adenosylcobinamide kinase / adenosylcobinamide-phosphate guanylyltransferase: cobU.
6. New starting compound: Dimethylbenzimidazole <=> N1-(5-Phospho-alpha-D-ribosyl)-5,6-dimethylbenzimidazole. Nicotinate D-ribonucleotide + Dimethylbenzimidazole <=> Nicotinate + N1-(5-Phospho-alpha-D-ribosyl)-5,6-dimethylbenzimidazole + H+ (R04148, EC 2.4.2.21). Catalysed by nicotinate-nucleotide--dimethylbenzimidazole phosphoribosyltransferase: cobT (HRD69_13280).
7. N1-(5-Phospho-alpha-D-ribosyl)-5,6-dimethylbenzimidazole <=> alpha-Ribazole. N1-(5-Phospho-alpha-D-ribosyl)-5,6-dimethylbenzimidazole + H2O <=> alpha-Ribazole + Orthophosphate (R04594, EC 3.1.3.73). Catalysed by alpha-ribazole phosphatase: HRD69_13275.
8. Adenosine-GDP-cobinamide + alpha-Ribazole <=> Cobamide coenzyme. Cobamide coenzyme + GMP <=> Adenosine-GDP-cobinamide + alpha-Ribazole (R05223, EC 2.7.8.26). Catalysed by adenosylcobinamide-GDP ribazoletransferase: cobS (HRD69_13270).

[Riboflavin biosynthesis, plants and bacteria, GTP => riboflavin/FMN/FAD (module M00125, complete in this genome)]
1. GTP <=> 2,5-Diamino-6-(5-phospho-D-ribosylamino)pyrimidin-4(3H)-one. GTP + 4 H2O <=> Formate + 2,5-Diamino-6-(5-phospho-D-ribosylamino)pyrimidin-4(3H)-one + 2 Orthophosphate (R00425, EC 3.5.4.25). Catalysed by GTP cyclohydrolase II: ribA (HRD69_15290).
2. 2,5-Diamino-6-(5-phospho-D-ribosylamino)pyrimidin-4(3H)-one <=> 5-Amino-6-(5'-phosphoribosylamino)uracil. 2,5-Diamino-6-(5-phospho-D-ribosylamino)pyrimidin-4(3H)-one + H2O <=> 5-Amino-6-(5'-phosphoribosylamino)uracil + Ammonia (R03459, EC 3.5.4.26). Catalysed by diaminohydroxyphosphoribosylaminopyrimidine deaminase / 5-amino-6-(5-phosphoribosylamino)uracil reductase: ribD (HRD69_10510).
3. 5-Amino-6-(5'-phosphoribosylamino)uracil <=> 5-Amino-6-(5'-phospho-D-ribitylamino)uracil. 5-Amino-6-(5'-phospho-D-ribitylamino)uracil + NADP+ <=> 5-Amino-6-(5'-phosphoribosylamino)uracil + NADPH + H+ (R03458, EC 1.1.1.193). Catalysed by diaminohydroxyphosphoribosylaminopyrimidine deaminase / 5-amino-6-(5-phosphoribosylamino)uracil reductase: ribD.
4. 5-Amino-6-(5'-phospho-D-ribitylamino)uracil <=> 5-Amino-6-(1-D-ribitylamino)uracil. 5-Amino-6-(5'-phospho-D-ribitylamino)uracil + H2O <=> 5-Amino-6-(1-D-ribitylamino)uracil + Orthophosphate (R07280, EC 3.1.3.104). Catalysed by FMN hydrolase / 5-amino-6-(5-phospho-D-ribitylamino)uracil phosphatase: HRD69_17110; FMN hydrolase / 5-amino-6-(5-phospho-D-ribitylamino)uracil phosphatase: yigB (HRD69_04205).
5. New starting compound: D-Ribulose 5-phosphate <=> L-3,4-Dihydroxybutan-2-one 4-phosphate. D-Ribulose 5-phosphate <=> L-3,4-Dihydroxybutan-2-one 4-phosphate + Formate (R07281, EC 4.1.99.12). Catalysed by 3,4-dihydroxy 2-butanone 4-phosphate synthase: ribB (HRD69_01915).
6. 5-Amino-6-(1-D-ribitylamino)uracil + L-3,4-Dihydroxybutan-2-one 4-phosphate <=> 6,7-Dimethyl-8-(D-ribityl)lumazine. 5-Amino-6-(1-D-ribitylamino)uracil + L-3,4-Dihydroxybutan-2-one 4-phosphate <=> 6,7-Dimethyl-8-(D-ribityl)lumazine + 2 H2O + Orthophosphate (R04457, EC 2.5.1.78). Catalysed by 6,7-dimethyl-8-ribityllumazine synthase: ribE (HRD69_10515).
7. 6,7-Dimethyl-8-(D-ribityl)lumazine <=> Riboflavin. 2 6,7-Dimethyl-8-(D-ribityl)lumazine <=> Riboflavin + 5-Amino-6-(1-D-ribitylamino)uracil (R00066, EC 2.5.1.9). Catalysed by riboflavin synthase: HRD69_16265.
8. Riboflavin <=> FMN. ATP + Riboflavin <=> ADP + FMN (R00549, EC 2.7.1.26). Catalysed by riboflavin kinase / FMN adenylyltransferase: ribF (HRD69_08830).
9. FMN <=> FAD. ATP + FMN <=> Diphosphate + FAD (R00161, EC 2.7.7.2). Catalysed by riboflavin kinase / FMN adenylyltransferase: ribF.

[Menaquinone biosynthesis, chorismate (+ polyprenyl-PP) => menaquinol (module M00116, complete in this genome)]
1. Chorismate <=> Isochorismate (R01717, EC 5.4.4.2). Catalysed by menaquinone-specific isochorismate synthase: menF (HRD69_11980).
2. Isochorismate <=> 2-Succinyl-5-enolpyruvyl-6-hydroxy-3-cyclohexene-1-carboxylate. Isochorismate + 2-Oxoglutarate <=> 2-Succinyl-5-enolpyruvyl-6-hydroxy-3-cyclohexene-1-carboxylate + CO2 (R08165, EC 2.2.1.9). Catalysed by 2-succinyl-5-enolpyruvyl-6-hydroxy-3-cyclohexene-1-carboxylate synthase: menD (HRD69_11985).
3. 2-Succinyl-5-enolpyruvyl-6-hydroxy-3-cyclohexene-1-carboxylate <=> (1R,6R)-6-Hydroxy-2-succinylcyclohexa-2,4-diene-1-carboxylate. 2-Succinyl-5-enolpyruvyl-6-hydroxy-3-cyclohexene-1-carboxylate <=> (1R,6R)-6-Hydroxy-2-succinylcyclohexa-2,4-diene-1-carboxylate + Pyruvate (R08166, EC 4.2.99.20). Catalysed by 2-succinyl-6-hydroxy-2,4-cyclohexadiene-1-carboxylate synthase: menH (HRD69_11990).
4. (1R,6R)-6-Hydroxy-2-succinylcyclohexa-2,4-diene-1-carboxylate <=> 2-Succinylbenzoate. 2-Succinylbenzoate + H2O <=> (1R,6R)-6-Hydroxy-2-succinylcyclohexa-2,4-diene-1-carboxylate (R04031, EC 4.2.1.113). Catalysed by o-succinylbenzoate synthase: menC (HRD69_12000).
